Fatty acid synthesis in Helicobacter pylori Hp P 62
Subsystem of AGORA2 Helicobacter pylori Hp P 62, a genome-scale metabolic model of Helicobacter pylori Hp P 62, version 2.01. It holds 99 reactions and 6 genes.
Reactions are grouped by the subsystem they have in other AGORA2 strains.

- 2-methylpropionyl-ACP,isobutyryl-ACP + H+ + Malonyl-[acyl-carrier protein] → 4-methyl-3-oxo-pentanoyl-ACP + acyl carrier protein + CO2 in the cytoplasm. 2-methylpropionyl-ACPmalonyl-[acyl-carrier-protein] C-acyltransferase (decarboxylating) (EC 2.3.1.41), encoded by AYS71_RS03140 and AYS71_RS01020.
- 4-methyl-3-oxo-pentanoyl-ACP + H+ + NADPH ⇌ 4-methyl-3-hydroxy-pentanoyl-ACP + NADP+ in the cytoplasm. 4-methyl-3-oxo-pentanoyl-ACPNADP+ oxidoreductase (EC 1.1.1.100), encoded by AYS71_RS03150 or AYS71_RS02145.
- 3-methylbutanoyl-ACP,isovaleryl-ACP + H+ + Malonyl-[acyl-carrier protein] → 5-methyl-3-oxo-hexanoyl-ACP + acyl carrier protein + CO2 in the cytoplasm. 3-methylbutanoyl-ACPmalonyl-[acyl-carrier-protein] C-acyltransferase (decarboxylating) (EC 2.3.1.41), encoded by AYS71_RS01020 and AYS71_RS03140.
- 5-methyl-3-oxo-hexanoyl-ACP + H+ + NADPH ⇌ 5-methyl-3-hydroxy-hexanoyl-ACP + NADP+ in the cytoplasm. 5-methyl-3-oxo-hexanoyl-ACPNADP+ oxidoreductase (EC 1.1.1.100), encoded by AYS71_RS03150 or AYS71_RS02145.
- 5-methyl-3-hydroxy-hexanoyl-ACP → 5-methyl-trans-hex-2-enoyl-ACP + H2O in the cytoplasm. 5-methyl-3-hydroxy-hexanoyl-ACP hydro-lyase (EC 4.2.1.59), no gene assigned.
- 5-methyl-trans-hex-2-enoyl-ACP + H+ + NADH → 5-methyl-hexanoyl-ACP + NAD+ in the cytoplasm. 5-methyl-trans-hex-2-enoyl-ACPNAD+ oxidoreductase (A-specific) (EC 1.3.1.9), encoded by AYS71_RS00985.
- 5-methyl-hexanoyl-ACP + H+ + Malonyl-[acyl-carrier protein] → 7-methyl-3-oxo-octanoyl-ACP + acyl carrier protein + CO2 in the cytoplasm. 5-methyl-hexanoyl-ACPmalonyl-[acyl-carrier-protein] C-acyltransferase (decarboxylating) (EC 2.3.1.41), encoded by AYS71_RS01020 and AYS71_RS03140.
- 7-methyl-3-oxo-octanoyl-ACP + H+ + NADPH ⇌ 7-methyl-3-hydroxy-octanoyl-ACP + NADP+ in the cytoplasm. 7-methyl-3-oxo-octanoyl-ACPNADP+ oxidoreductase (EC 1.1.1.100), encoded by AYS71_RS03150 or AYS71_RS02145.
- 7-methyl-3-hydroxy-octanoyl-ACP → 7-methyl-trans-oct-2-enoyl-ACP + H2O in the cytoplasm. 7-methyl-3-hydroxy-octanoyl-ACP hydro-lyase (EC 4.2.1.59), no gene assigned.
- 7-methyl-trans-oct-2-enoyl-ACP + H+ + NADH → 7-methyl-octanoyl-ACP + NAD+ in the cytoplasm. 7-methyl-trans-oct-2-enoyl-ACPNAD+ oxidoreductase (A-specific) (EC 1.3.1.9), encoded by AYS71_RS00985.
- 7-methyl-octanoyl-ACP + H+ + Malonyl-[acyl-carrier protein] → 9-methyl-3-oxo-decanoyl-ACP + acyl carrier protein + CO2 in the cytoplasm. 7-methyl-octanoyl-ACPmalonyl-[acyl-carrier-protein] C-acyltransferase (decarboxylating) (EC 2.3.1.41), encoded by AYS71_RS03140 and AYS71_RS01020.
- 9-methyl-3-oxo-decanoyl-ACP + H+ + NADPH ⇌ 9-methyl-3-hydroxy-decanoyl-ACP + NADP+ in the cytoplasm. 9-methyl-3-oxo-decanoyl-ACPNADP+ oxidoreductase (EC 1.1.1.100), encoded by AYS71_RS03150 or AYS71_RS02145.
- 9-methyl-3-hydroxy-decanoyl-ACP → 9-methyl-trans-dec-2-enoyl-ACP + H2O in the cytoplasm. 9-methyl-3-hydroxy-decanoyl-ACP hydro-lyase (EC 4.2.1.59), no gene assigned.
- 9-methyl-trans-dec-2-enoyl-ACP + H+ + NADH → 9-methyl-decanoyl-ACP + NAD+ in the cytoplasm. 9-methyl-trans-dec-2-enoyl-ACPNAD+ oxidoreductase (A-specific) (EC 1.3.1.9), encoded by AYS71_RS00985.
- 9-methyl-decanoyl-ACP + H+ + Malonyl-[acyl-carrier protein] → 11-methyl-3-oxo-dodecanoyl-ACP + acyl carrier protein + CO2 in the cytoplasm. 9-methyl-decanoyl-ACPmalonyl-[acyl-carrier-protein] C-acyltransferase (decarboxylating) (EC 2.3.1.41), encoded by AYS71_RS03140 and AYS71_RS01020.
- 11-methyl-3-oxo-dodecanoyl-ACP + H+ + NADPH ⇌ 11-methyl-3-hydroxy-dodecanoyl-ACP + NADP+ in the cytoplasm. 11-methyl-3-oxo-dodecanoyl-ACPNADP+ oxidoreductase (EC 1.1.1.100), encoded by AYS71_RS02145 or AYS71_RS03150.
- 11-methyl-3-hydroxy-dodecanoyl-ACP → 11-methyl-trans-dodec-2-enoyl-ACP + H2O in the cytoplasm. 11-methyl-3-hydroxy-dodecanoyl-ACP hydro-lyase (EC 4.2.1.59), no gene assigned.
- 11-methyl-trans-dodec-2-enoyl-ACP + H+ + NADH → 11-methyl-dodecanoyl-ACP + NAD+ in the cytoplasm. 11-methyl-trans-dodec-2-enoyl-ACPNAD+ oxidoreductase (A-specific) (EC 1.3.1.9), encoded by AYS71_RS00985.
- 11-methyl-dodecanoyl-ACP + H+ + Malonyl-[acyl-carrier protein] → 13-methyl-3-oxo-tetra-decanoyl-ACP + acyl carrier protein + CO2 in the cytoplasm. 11-methyl-dodecanoyl-ACPmalonyl-[acyl-carrier-protein] C-acyltransferase (decarboxylating) (EC 2.3.1.41), encoded by AYS71_RS01020 and AYS71_RS03140.
- 13-methyl-3-oxo-tetra-decanoyl-ACP + H+ + NADPH ⇌ 13-methyl-3-hydroxy-tetra-decanoyl-ACP + NADP+ in the cytoplasm. 13-methyl-3-oxo-tetra-decanoyl-ACPNADP+ oxidoreductase (EC 1.1.1.100), encoded by AYS71_RS03150 or AYS71_RS02145.
- 13-methyl-3-hydroxy-tetra-decanoyl-ACP → 13-methyl-trans-tetra-dec-2-enoyl-ACP + H2O in the cytoplasm. 13-methyl-3-hydroxy-tetra-decanoyl-ACP hydro-lyase (EC 4.2.1.59), no gene assigned.
- 13-methyl-trans-tetra-dec-2-enoyl-ACP + H+ + NADH → 13-methyl-tetra-decanoyl-ACP + NAD+ in the cytoplasm. 13-methyl-trans-tetra-dec-2-enoyl-ACPNAD+ oxidoreductase (A-specific) (EC 1.3.1.9), encoded by AYS71_RS00985.
- 13-methyl-tetra-decanoyl-ACP + H+ + Malonyl-[acyl-carrier protein] → 15-methyl-3-oxo-hexa-decanoyl-ACP + acyl carrier protein + CO2 in the cytoplasm. 13-methyl-tetra-decanoyl-ACPmalonyl-[acyl-carrier-protein] C-acyltransferase (decarboxylating) (EC 2.3.1.41), encoded by AYS71_RS03140 and AYS71_RS01020.
- 15-methyl-3-oxo-hexa-decanoyl-ACP + H+ + NADPH ⇌ 15-methyl-3-hydroxy-hexa-decanoyl-ACP + NADP+ in the cytoplasm. 15-methyl-3-oxo-hexa-decanoyl-ACPNADP+ oxidoreductase (EC 1.1.1.100), encoded by AYS71_RS02145 or AYS71_RS03150.
- 15-methyl-3-hydroxy-hexa-decanoyl-ACP → 15-methyl-trans-hexa-dec-2-enoyl-ACP + H2O in the cytoplasm. 15-methyl-3-hydroxy-hexa-decanoyl-ACP hydro-lyase (EC 4.2.1.59), no gene assigned.
- 15-methyl-trans-hexa-dec-2-enoyl-ACP + H+ + NADH → 15-methyl-hexa-decanoyl-ACP + NAD+ in the cytoplasm. 15-methyl-trans-hexa-dec-2-enoyl-ACPNAD+ oxidoreductase (A-specific) (EC 1.3.1.9), encoded by AYS71_RS00985.
- 2-methylbutanoyl-ACP,2-methylbutyryl-ACP + H+ + Malonyl-[acyl-carrier protein] → 4-methyl-3-oxo-hexanoyl-ACP + acyl carrier protein + CO2 in the cytoplasm. 4-methyl-3-oxo-hexanoyl-ACPmalonyl-[acyl-carrier-protein] C-acyltransferase (decarboxylating) (EC 2.3.1.41), encoded by AYS71_RS03140 and AYS71_RS01020.
- 4-methyl-3-oxo-hexanoyl-ACP + H+ + NADPH ⇌ 4-methyl-3-hydroxy-hexanoyl-ACP + NADP+ in the cytoplasm. 4-methyl-3-oxo-hexanoyl-ACPNADP+ oxidoreductase (EC 1.1.1.100), encoded by AYS71_RS02145 or AYS71_RS03150.
- 4-methyl-3-hydroxy-hexanoyl-ACP → 4-methyl-trans-hex-2-enoyl-ACP + H2O in the cytoplasm. 4-methyl-3-hydroxy-hexanoyl-ACP hydro-lyase (EC 4.2.1.59), no gene assigned.
- 4-methyl-trans-hex-2-enoyl-ACP + H+ + NADH → 4-methyl-hexanoyl-ACP + NAD+ in the cytoplasm. 4-methyl-trans-hex-2-enoyl-ACPNAD+ oxidoreductase (A-specific) (EC 1.3.1.9), encoded by AYS71_RS00985.
- 4-methyl-hexanoyl-ACP + H+ + Malonyl-[acyl-carrier protein] → 6-methyl-3-oxo-octanoyl-ACP + acyl carrier protein + CO2 in the cytoplasm. 4-methyl-hexanoyl-ACPmalonyl-[acyl-carrier-protein] C-acyltransferase (decarboxylating) (EC 2.3.1.41), encoded by AYS71_RS03140 and AYS71_RS01020.
- 6-methyl-3-oxo-octanoyl-ACP + H+ + NADPH ⇌ 6-methyl-3-hydroxy-octanoyl-ACP + NADP+ in the cytoplasm. 6-methyl-3-oxo-octanoyl-ACPNADP+ oxidoreductase (EC 1.1.1.100), encoded by AYS71_RS02145 or AYS71_RS03150.
- 6-methyl-3-hydroxy-octanoyl-ACP → 6-methyl-trans-oct-2-enoyl-ACP + H2O in the cytoplasm. 6-methyl-3-hydroxy-octanoyl-ACP hydro-lyase (EC 4.2.1.59), no gene assigned.
- 6-methyl-trans-oct-2-enoyl-ACP + H+ + NADH → 6-methyl-octanoyl-ACP + NAD+ in the cytoplasm. 6-methyl-trans-oct-2-enoyl-ACPNAD+ oxidoreductase (A-specific) (EC 1.3.1.9), encoded by AYS71_RS00985.
- 6-methyl-octanoyl-ACP + H+ + Malonyl-[acyl-carrier protein] → 8-methyl-3-oxo-decanoyl-ACP + acyl carrier protein + CO2 in the cytoplasm. 6-methyl-octanoyl-ACPmalonyl-[acyl-carrier-protein] C-acyltransferase (decarboxylating) (EC 2.3.1.41), encoded by AYS71_RS01020 and AYS71_RS03140.
- 8-methyl-3-oxo-decanoyl-ACP + H+ + NADPH ⇌ 8-methyl-3-hydroxy-decanoyl-ACP + NADP+ in the cytoplasm. 8-methyl-3-oxo-decanoyl-ACPNADP+ oxidoreductase (EC 1.1.1.100), encoded by AYS71_RS03150 or AYS71_RS02145.
- 8-methyl-3-hydroxy-decanoyl-ACP → 8-methyl-trans-dec-2-enoyl-ACP + H2O in the cytoplasm. 8-methyl-3-hydroxy-decanoyl-ACP hydro-lyase (EC 4.2.1.59), no gene assigned.
- 8-methyl-trans-dec-2-enoyl-ACP + H+ + NADH → 8-methyl-decanoyl-ACP + NAD+ in the cytoplasm. 8-methyl-trans-dec-2-enoyl-ACPNAD+ oxidoreductase (A-specific) (EC 1.3.1.9), encoded by AYS71_RS00985.
- 8-methyl-decanoyl-ACP + H+ + Malonyl-[acyl-carrier protein] → 10-methyl-3-oxo-dodecanoyl-ACP + acyl carrier protein + CO2 in the cytoplasm. 8-methyl-decanoyl-ACPmalonyl-[acyl-carrier-protein] C-acyltransferase (decarboxylating) (EC 2.3.1.41), encoded by AYS71_RS03140 and AYS71_RS01020.
- 10-methyl-3-oxo-dodecanoyl-ACP + H+ + NADPH ⇌ 10-methyl-3-hydroxy-dodecanoyl-ACP + NADP+ in the cytoplasm. 10-methyl-3-oxo-dodecanoyl-ACPNADP+ oxidoreductase (EC 1.1.1.100), encoded by AYS71_RS03150 or AYS71_RS02145.
- 10-methyl-3-hydroxy-dodecanoyl-ACP → 10-methyl-trans-dodec-2-enoyl-ACP + H2O in the cytoplasm. 10-methyl-3-hydroxy-dodecanoyl-ACP hydro-lyase (EC 4.2.1.59), no gene assigned.
- 10-methyl-trans-dodec-2-enoyl-ACP + H+ + NADH → 10-methyl-dodecanoyl-ACP + NAD+ in the cytoplasm. 10-methyl-trans-dodec-2-enoyl-ACPNAD+ oxidoreductase (A-specific) (EC 1.3.1.9), encoded by AYS71_RS00985.
- 10-methyl-dodecanoyl-ACP + H+ + Malonyl-[acyl-carrier protein] → 12-methyl-3-oxo-tetra-decanoyl-ACP + acyl carrier protein + CO2 in the cytoplasm. 10-methyl-dodecanoyl-ACPmalonyl-[acyl-carrier-protein] C-acyltransferase (decarboxylating) (EC 2.3.1.41), encoded by AYS71_RS03140 and AYS71_RS01020.
- 12-methyl-3-oxo-tetra-decanoyl-ACP + H+ + NADPH ⇌ 12-methyl-3-hydroxy-tetra-decanoyl-ACP + NADP+ in the cytoplasm. 12-methyl-3-oxo-tetra-decanoyl-ACPNADP+ oxidoreductase (EC 1.1.1.100), encoded by AYS71_RS03150 or AYS71_RS02145.
- 12-methyl-3-hydroxy-tetra-decanoyl-ACP → 12-methyl-trans-tetra-dec-2-enoyl-ACP + H2O in the cytoplasm. 12-methyl-3-hydroxy-tetra-decanoyl-ACP hydro-lyase (EC 4.2.1.59), no gene assigned.
- 12-methyl-trans-tetra-dec-2-enoyl-ACP + H+ + NADH → 12-methyl-tetra-decanoyl-ACP + NAD+ in the cytoplasm. 12-methyl-trans-tetra-dec-2-enoyl-ACPNAD+ oxidoreductase (A-specific) (EC 1.3.1.9), encoded by AYS71_RS00985.
- 12-methyl-tetra-decanoyl-ACP + H+ + Malonyl-[acyl-carrier protein] → 14-methyl-3-oxo-hexa-decanoyl-ACP + acyl carrier protein + CO2 in the cytoplasm. 12-methyl-tetra-decanoyl-ACPmalonyl-[acyl-carrier-protein] C-acyltransferase (decarboxylating) (EC 2.3.1.41), encoded by AYS71_RS01020 and AYS71_RS03140.
- 14-methyl-3-oxo-hexa-decanoyl-ACP + H+ + NADPH ⇌ 14-methyl-3-hydroxy-hexa-decanoyl-ACP + NADP+ in the cytoplasm. 14-methyl-3-oxo-hexa-decanoyl-ACPNADP+ oxidoreductase (EC 1.1.1.100), encoded by AYS71_RS02145 or AYS71_RS03150.
- 14-methyl-3-hydroxy-hexa-decanoyl-ACP → 14-methyl-trans-hexa-dec-2-enoyl-ACP + H2O in the cytoplasm. 14-methyl-3-hydroxy-hexa-decanoyl-ACP hydro-lyase (EC 4.2.1.59), no gene assigned.
- 14-methyl-trans-hexa-dec-2-enoyl-ACP + H+ + NADH → 14-methyl-hexa-decanoyl-ACP + NAD+ in the cytoplasm. 14-methyl-trans-hexa-dec-2-enoyl-ACPNAD+ oxidoreductase (A-specific) (EC 1.3.1.9), encoded by AYS71_RS00985.
- 10-methyl-trans-undec-2-enoyl-ACP + H+ + NADH → 10-methyl-undecanoyl-ACP + NAD+ in the cytoplasm. 10-methyl-trans-undec-2-enoyl-ACPNAD+ oxidoreductase (A-specific) (EC 1.3.1.9), encoded by AYS71_RS00985.
- 10-methyl-undecanoyl-ACP + H+ + Malonyl-[acyl-carrier protein] → 12-methyl-3-oxo-tridecanoyl-ACP + acyl carrier protein + CO2 in the cytoplasm. 10-methyl-undecanoyl-ACPmalonyl-[acyl-carrier-protein] C-acyltransferase (decarboxylating) (EC 2.3.1.41), encoded by AYS71_RS01020 and AYS71_RS03140.
- 12-methyl-3-oxo-tridecanoyl-ACP + H+ + NADPH ⇌ 12-methyl-3-hydroxy-tridecanoyl-ACP + NADP+ in the cytoplasm. 12-methyl-3-oxo-tridecanoyl-ACPNADP+ oxidoreductase (EC 1.1.1.100), encoded by AYS71_RS02145 or AYS71_RS03150.
- 12-methyl-trans-tridec-2-enoyl-ACP + H+ + NADH → 12-methyl-tridecanoyl-ACP + NAD+ in the cytoplasm. 12-methyl-trans-tridec-2-enoyl-ACPNAD+ oxidoreductase (A-specific) (EC 1.3.1.9), encoded by AYS71_RS00985.
- 12-methyl-tridecanoyl-ACP + H+ + Malonyl-[acyl-carrier protein] → 14-methyl-3-oxo-pentadecanoyl-ACP + acyl carrier protein + CO2 in the cytoplasm. 12-methyl-tridecanoyl-ACPmalonyl-[acyl-carrier-protein] C-acyltransferase (decarboxylating) (EC 2.3.1.41), encoded by AYS71_RS03140 and AYS71_RS01020.
- 14-methyl-3-oxo-pentadecanoyl-ACP + H+ + NADPH ⇌ 14-methyl-3-hydroxy-pentadecanoyl-ACP + NADP+ in the cytoplasm. 14-methyl-3-oxo-pentadecanoyl-ACPNADP+ oxidoreductase (EC 1.1.1.100), encoded by AYS71_RS02145 or AYS71_RS03150.
- 14-methyl-trans-pentadec-2-enoyl-ACP + H+ + NADH → 14-methyl-pentadecanoyl-ACP + NAD+ in the cytoplasm. 14-methyl-trans-pentadec-2-enoyl-ACPNAD+ oxidoreductase (A-specific) (EC 1.3.1.9), encoded by AYS71_RS00985.
- H+ + NADH + trans-Hexadec-2-enoyl-[acyl-carrier protein] → NAD+ + Palmitoyl-ACP (n-C16:0ACP) in the cytoplasm. enoyl-[acyl-carrier-protein] reductase (NADH) (n-C16:0) (EC 1.3.1.9), encoded by AYS71_RS00985.
- H+ + Malonyl-[acyl-carrier protein] + Palmitoyl-ACP (n-C16:0ACP) → 3-Oxooctadecanoyl-[acyl-carrier protein] + acyl carrier protein + CO2 in the cytoplasm. 3-oxoacyl-[acyl-carrier-protein] synthase (n-C18:0) (EC 2.3.1.41), encoded by AYS71_RS01020 and AYS71_RS03140.
- 3-Oxooctadecanoyl-[acyl-carrier protein] + H+ + NADPH ⇌ (R)-3-Hydroxyoctadecanoyl-[acyl-carrier protein] + NADP+ in the cytoplasm. 3-oxoacyl-[acyl-carrier-protein] reductase (n-C18:0) (EC 1.1.1.100), encoded by AYS71_RS02145 or AYS71_RS03150.
- H+ + NADH + trans-octadec-2-enoyl-[acyl-carrier protein] → NAD+ + Octadecanoyl-ACP (n-C18:0ACP) in the cytoplasm. enoyl-[acyl-carrier-protein] reductase (NADH) (n-C18:0) (EC 1.3.1.9), encoded by AYS71_RS00985.
- 4-methyl-trans-pent-2-enoyl-ACP + H+ + NADH → 4-methyl-pentanoyl-ACP + NAD+ in the cytoplasm. 4-methyl-trans-pent-2-enoyl-ACPNAD+ oxidoreductase (A-specific) (EC 1.3.1.9), encoded by AYS71_RS00985.
- 4-methyl-pentanoyl-ACP + H+ + Malonyl-[acyl-carrier protein] → 6-methyl-3-oxo-heptanoyl-ACP + acyl carrier protein + CO2 in the cytoplasm. 4-methyl-pentanoyl-ACPmalonyl-[acyl-carrier-protein] C-acyltransferase (decarboxylating) (EC 2.3.1.41), encoded by AYS71_RS03140 and AYS71_RS01020.
- 6-methyl-3-oxo-heptanoyl-ACP + H+ + NADPH ⇌ 6-methyl-3-hydroxy-heptanoyl-ACP + NADP+ in the cytoplasm. 6-methyl-3-oxo-heptanoyl-ACPNADP+ oxidoreductase (EC 1.1.1.100), encoded by AYS71_RS02145 or AYS71_RS03150.
- 6-methyl-trans-hept-2-enoyl-ACP + H+ + NADH → 6-methyl-heptanoyl-ACP + NAD+ in the cytoplasm. 6-methyl-trans-hept-2-enoyl-ACPNAD+ oxidoreductase (A-specific) (EC 1.3.1.9), encoded by AYS71_RS00985.
- 6-methyl-heptanoyl-ACP + H+ + Malonyl-[acyl-carrier protein] → 8-methyl-3-oxo-nonanoyl-ACP + acyl carrier protein + CO2 in the cytoplasm. 6-methyl-heptanoyl-ACPmalonyl-[acyl-carrier-protein] C-acyltransferase (decarboxylating) (EC 2.3.1.41), encoded by AYS71_RS03140 and AYS71_RS01020.
- 8-methyl-3-oxo-nonanoyl-ACP + H+ + NADPH ⇌ 8-methyl-3-hydroxy-nonanoyl-ACP + NADP+ in the cytoplasm. 8-methyl-3-oxo-nonanoyl-ACPNADP+ oxidoreductase (EC 1.1.1.100), encoded by AYS71_RS02145 or AYS71_RS03150.
- 8-methyl-trans-non-2-enoyl-ACP + H+ + NADH → 8-methyl-nonanoyl-ACP + NAD+ in the cytoplasm. 8-methyl-trans-non-2-enoyl-ACPNAD+ oxidoreductase (A-specific) (EC 1.3.1.9), encoded by AYS71_RS00985.
- 8-methyl-nonanoyl-ACP + H+ + Malonyl-[acyl-carrier protein] → 10-methyl-3-oxo-undecanoyl-ACP + acyl carrier protein + CO2 in the cytoplasm. 8-methyl-nonanoyl-ACPmalonyl-[acyl-carrier-protein] C-acyltransferase (decarboxylating) (EC 2.3.1.41), encoded by AYS71_RS03140 and AYS71_RS01020.
- 10-methyl-3-oxo-undecanoyl-ACP + H+ + NADPH ⇌ 10-methyl-3-hydroxy-undecanoyl-ACP + NADP+ in the cytoplasm. 10-methyl-3-oxo-undecanoyl-ACPNADP+ oxidoreductase (EC 1.1.1.100), encoded by AYS71_RS02145 or AYS71_RS03150.
- ATP + CoA + tetradecanoate (n-C14:0) → AMP + Diphosphate + Tetradecanoyl-CoA (n-C14:0CoA) in the cytoplasm. Fatty-Acid- Coenzyme A Ligase (Tetradecanoate) (EC 6.2.1.3), no gene assigned.
- Acetyl-ACP + H+ + Malonyl-[acyl-carrier protein] → acyl carrier protein + Acetoacetyl-ACP + CO2 in the cytoplasm. beta-ketoacyl-ACP synthase (EC 2.3.1.41), encoded by AYS71_RS03140 and AYS71_RS01020.
- Acetoacetyl-ACP + H+ + NADPH ⇌ (3R)-3-Hydroxyacyl-[acyl-carrier protein] + NADP+ in the cytoplasm. 3-oxoacyl-[acyl-carrier-protein] reductase (n-C4:0) (EC 1.1.1.100), encoded by AYS71_RS02145 or AYS71_RS03150 or WP_001160858.1.
- (3R)-3-Hydroxyacyl-[acyl-carrier protein] → But-2-enoyl-[acyl-carrier protein] + H2O in the cytoplasm. 3-hydroxyacyl-[acyl-carrier-protein] dehydratase (n-C4:0) (EC 4.2.1.59), no gene assigned.
- But-2-enoyl-[acyl-carrier protein] + H+ + NADH → Butyryl-ACP (n-C4:0ACP) + NAD+ in the cytoplasm. enoyl-[acyl-carrier-protein] reductase (NADH) (n-C4:0) (EC 1.3.1.9), encoded by AYS71_RS00985.
- Butyryl-ACP (n-C4:0ACP) + H+ + Malonyl-[acyl-carrier protein] → 3-Oxohexanoyl-[acyl-carrier protein] + acyl carrier protein + CO2 in the cytoplasm. 3-oxoacyl-[acyl-carrier-protein] synthase (n-C6:0) (EC 2.3.1.41), encoded by AYS71_RS03140 and AYS71_RS01020.
- 3-Oxohexanoyl-[acyl-carrier protein] + H+ + NADPH ⇌ (R)-3-Hydroxyhexanoyl-[acyl-carrier protein] + NADP+ in the cytoplasm. 3-oxoacyl-[acyl-carrier-protein] reductase (n-C6:0) (EC 1.1.1.100), encoded by AYS71_RS02145 or AYS71_RS03150 or WP_001160858.1.
- (R)-3-Hydroxyhexanoyl-[acyl-carrier protein] → H2O + trans-Hex-2-enoyl-[acyl-carrier protein] in the cytoplasm. 3-hydroxyacyl-[acyl-carrier-protein] dehydratase (n-C6:0) (EC 4.2.1.59), no gene assigned.
- H+ + NADH + trans-Hex-2-enoyl-[acyl-carrier protein] → Hexanoyl-ACP (n-C6:0ACP) + NAD+ in the cytoplasm. enoyl-[acyl-carrier-protein] reductase (NADH) (n-C6:0) (EC 1.3.1.9), encoded by AYS71_RS00985.
- H+ + Hexanoyl-ACP (n-C6:0ACP) + Malonyl-[acyl-carrier protein] → 3-Oxooctanoyl-[acyl-carrier protein] + acyl carrier protein + CO2 in the cytoplasm. 3-oxoacyl-[acyl-carrier-protein] synthase (n-C8:0) (EC 2.3.1.41), encoded by AYS71_RS01020 and AYS71_RS03140.
- 3-Oxooctanoyl-[acyl-carrier protein] + H+ + NADPH ⇌ (R)-3-Hydroxyoctanoyl-[acyl-carrier protein] + NADP+ in the cytoplasm. 3-oxoacyl-[acyl-carrier-protein] reductase (n-C8:0) (EC 1.1.1.100), encoded by AYS71_RS03150 or AYS71_RS02145 or WP_001160858.1.
- (R)-3-Hydroxyoctanoyl-[acyl-carrier protein] → H2O + trans-Oct-2-enoyl-[acyl-carrier protein] in the cytoplasm. 3-hydroxyacyl-[acyl-carrier-protein] dehydratase (n-C8:0) (EC 4.2.1.59), no gene assigned.
- H+ + NADH + trans-Oct-2-enoyl-[acyl-carrier protein] → NAD+ + Octanoyl-ACP (n-C8:0ACP) in the cytoplasm. enoyl-[acyl-carrier-protein] reductase (NADH) (n-C8:0) (EC 1.3.1.9), encoded by AYS71_RS00985.
- H+ + Malonyl-[acyl-carrier protein] + Octanoyl-ACP (n-C8:0ACP) → 3-Oxodecanoyl-[acyl-carrier protein] + acyl carrier protein + CO2 in the cytoplasm. 3-oxoacyl-[acyl-carrier-protein] synthase (n-C10:0) (EC 2.3.1.41), encoded by AYS71_RS01020 and AYS71_RS03140.
- 3-Oxodecanoyl-[acyl-carrier protein] + H+ + NADPH ⇌ (R)-3-Hydroxydecanoyl-[acyl-carrier protein] + NADP+ in the cytoplasm. 3-oxoacyl-[acyl-carrier-protein] reductase (n-C10:0) (EC 1.1.1.100), encoded by AYS71_RS02145 or AYS71_RS03150 or WP_001160858.1.
- (R)-3-Hydroxydecanoyl-[acyl-carrier protein] → H2O + trans-Dec-2-enoyl-[acyl-carrier protein] in the cytoplasm. 3-hydroxyacyl-[acyl-carrier-protein] dehydratase (n-C10:0) (EC 4.2.1.59), no gene assigned.
- H+ + NADH + trans-Dec-2-enoyl-[acyl-carrier protein] → Decanoyl-ACP (n-C10:0ACP) + NAD+ in the cytoplasm. enoyl-[acyl-carrier-protein] reductase (NADH) (n-C10:0) (EC 1.3.1.9), encoded by AYS71_RS00985.
- Decanoyl-ACP (n-C10:0ACP) + H+ + Malonyl-[acyl-carrier protein] → 3-Oxododecanoyl-[acyl-carrier protein] + acyl carrier protein + CO2 in the cytoplasm. 3-oxoacyl-[acyl-carrier-protein] synthase (n-C12:0) (EC 2.3.1.41), encoded by AYS71_RS01020 and AYS71_RS03140.
- 3-Oxododecanoyl-[acyl-carrier protein] + H+ + NADPH ⇌ (R)-3-Hydroxydodecanoyl-[acyl-carrier protein] + NADP+ in the cytoplasm. 3-oxoacyl-[acyl-carrier-protein] reductase (n-C12:0) (EC 1.1.1.100), encoded by AYS71_RS03150 or AYS71_RS02145 or WP_001160858.1.
- (R)-3-Hydroxydodecanoyl-[acyl-carrier protein] → H2O + trans-Dodec-2-enoyl-[acyl-carrier protein] in the cytoplasm. 3-hydroxyacyl-[acyl-carrier-protein] dehydratase (n-C12:0) (EC 4.2.1.59), no gene assigned.
- H+ + NADH + trans-Dodec-2-enoyl-[acyl-carrier protein] → Dodecanoyl-ACP (n-C12:0ACP) + NAD+ in the cytoplasm. enoyl-[acyl-carrier-protein] reductase (NADH) (n-C12:0) (EC 1.3.1.9), encoded by AYS71_RS00985.
- Dodecanoyl-ACP (n-C12:0ACP) + H+ + Malonyl-[acyl-carrier protein] → 3-Oxotetradecanoyl-[acyl-carrier protein] + acyl carrier protein + CO2 in the cytoplasm. 3-oxoacyl-[acyl-carrier-protein] synthase (n-C14:0) (EC 2.3.1.41), encoded by AYS71_RS01020 and AYS71_RS03140.
- 3-Oxotetradecanoyl-[acyl-carrier protein] + H+ + NADPH ⇌ (R)-3-Hydroxytetradecanoyl-[acyl-carrier protein] + NADP+ in the cytoplasm. 3-oxoacyl-[acyl-carrier-protein] reductase (n-C14:0) (EC 1.1.1.100), encoded by AYS71_RS02145 or AYS71_RS03150 or WP_001160858.1.
- (R)-3-Hydroxytetradecanoyl-[acyl-carrier protein] → H2O + trans-Tetradec-2-enoyl-[acyl-carrier protein] in the cytoplasm. 3-hydroxyacyl-[acyl-carrier-protein] dehydratase (n-C14:0) (EC 4.2.1.59), no gene assigned.
- H+ + NADH + trans-Tetradec-2-enoyl-[acyl-carrier protein] → Myristoyl-ACP (n-C14:0ACP) + NAD+ in the cytoplasm. enoyl-[acyl-carrier-protein] reductase (NADH) (n-C14:0) (EC 1.3.1.9), encoded by AYS71_RS00985.
- H+ + Malonyl-[acyl-carrier protein] + Myristoyl-ACP (n-C14:0ACP) → 3-Oxohexadecanoyl-[acyl-carrier protein] + acyl carrier protein + CO2 in the cytoplasm. 3-oxoacyl-[acyl-carrier-protein] synthase (n-C16:0) (EC 2.3.1.41), encoded by AYS71_RS01020 and AYS71_RS03140.
- 3-Oxohexadecanoyl-[acyl-carrier protein] + H+ + NADPH ⇌ R-3-hydroxypalmitoyl-[acyl-carrier protein] + NADP+ in the cytoplasm. 3-oxoacyl-[acyl-carrier-protein] reductase (n-C16:0) (EC 1.1.1.100), encoded by AYS71_RS02145 or AYS71_RS03150 or WP_001160858.1.
- Acetoacetyl-ACP + 23 H+ + 7 Malonyl-[acyl-carrier protein] + 16 NADPH → 7 acyl carrier protein + 7 CO2 + 8 H2O + 16 NADP+ + Octadecanoyl-ACP (n-C18:0ACP) in the cytoplasm. Fatty acid biosynthesis (n-C18:0), no gene assigned.
- 3-Oxostearoyl-ACP + H+ + NADPH → 3-Hydroxystearoyl-ACP + NADP+ in the cytoplasm. Fatty Acid Synthase Polyunsaturated Fatty Acid Biosynthesis (EC 2.3.1.85), encoded by WP_001160858.1.

Genes: AYS71_RS02145, AYS71_RS03150, WP_001160858.1, AYS71_RS01020, AYS71_RS03140, AYS71_RS00985